Cardiolipin Biosynthesis CL(18:2(9Z,11Z)/16:0/16:1(9Z)/20:4(5Z,8Z,11Z,14Z)) (PW299598)

Organism: Mus musculus
Category: Metabolic
Propagated by homology from PW218114

Summary
Cardiolipin (CL) is an important component of the inner mitochondrial membrane where it constitutes about 20% of the total lipid composition. It is essential for the optimal function of numerous enzymes that are involved in mitochondrial energy metabolism (Wikipedia). Cardiolipin biosynthesis occurs mainly in the mitochondria, but there also exists an alternative synthesis route for CDP-diacylglycerol that takes place in the endoplasmic reticulum. This second route may supplement this pathway. All membrane-localized enzymes are coloured dark green in the image. First, dihydroxyacetone phosphate (or glycerone phosphate) from glycolysis is used by the cytosolic enzyme glycerol-3-phosphate dehydrogenase [NAD(+)] to synthesize sn-glycerol 3-phosphate. Second, the mitochondrial outer membrane enzyme glycerol-3-phosphate acyltransferase esterifies an acyl-group to the sn-1 position of sn-glycerol 3-phosphate to form 1-acyl-sn-glycerol 3-phosphate (lysophosphatidic acid or LPA). Third, the enzyme 1-acyl-sn-glycerol-3-phosphate acyltransferase converts LPA into phosphatidic acid (PA or 1,2-diacyl-sn-glycerol 3-phosphate) by esterifying an acyl-group to the sn-2 position of the glycerol backbone. PA is then transferred to the inner mitochondrial membrane to continue cardiolipin synthesis. Fourth, magnesium-dependent phosphatidate cytidylyltransferase catalyzes the conversion of PA into CDP-diacylglycerol. Fifth, CDP-diacylglycerol--glycerol-3-phosphate 3-phosphatidyltransferase synthesizes phosphatidylglycerophosphate (PGP). Sixth, phosphatidylglycerophosphatase and protein-tyrosine phosphatase dephosphorylates PGP to form phosphatidylglycerol (PG). Last, cardiolipin synthase catalyzes the synthesis of cardiolipin by transferring a phosphatidyl group from a second CDP-diacylglycerol to PG. It requires a divalent metal cation cofactor.

Proteins
Glycerol-3-phosphate dehydrogenase [NAD(+)], cytoplasmic (Gpd1, P13707); Glycerol-3-phosphate dehydrogenase [NAD(+)], cytoplasmic (Gpd1, Q5DTS5); 1-Acyl-sn-glycerol-3-phosphate acyltransferase epsilon (Agpat5, Q9D1E8); 1-acyl-sn-glycerol-3-phosphate acyltransferase epsilon (Agpat5, Q8CGN6); Phosphatidate cytidylyltransferase 2 (Cds2, Q99L43); Phosphatidate cytidylyltransferase 2 (Cds2, Q6NSU1); CDP-diacylglycerol--glycerol-3-phosphate 3-phosphatidyltransferase, mitochondrial (Pgs1, Q8BHF7); CDP-diacylglycerol--glycerol-3-phosphate 3-phosphatidyltransferase, mitochondrial (Pgs1, Q8R4R7); Phosphatidylglycerophosphatase and protein-tyrosine phosphatase 1 (Ptpmt1, Q66GT5); Phosphatidylglycerophosphatase and protein-tyrosine phosphatase 1 (Ptpmt1, Q9D622); Glycerol-3-phosphate acyltransferase; Cardiolipin synthase

Genes in the diagram
Gpam, Crls1

Metabolites
(9Z,11Z)-Octadecadienoyl-CoA; CDP-DG(16:1(9Z)/20:4(5Z,8Z,11Z,14Z)); Coenzyme A; Cytidine monophosphate; Cytidine triphosphate; Dihydroxyacetone phosphate; Glycerol 3-phosphate; Hydrogen Ion; NAD; NADH; PG(16:0/16:0); Phosphate; Pyrophosphate; Water

Reactions among these elements
1. Dihydroxyacetone phosphate + NADH => Glycerol 3-phosphate + NAD; catalyst: Glycerol-3-phosphate dehydrogenase [NAD(+)], cytoplasmic (Gpd1)